SRR9274935.asm1 (Gibbons-Lab/2021_microbiome_course_data): Xylan Metabolism
Organism: an organism or community that the file does not name
4 reactions and 2 genes.
The model file names no subsystems; reactions are grouped by the subsystem or pathway that their identifiers have in BiGG, VMH, KEGG or MetaCyc, so a group may be only a fragment of its pathway.

reaction | equation | compartment | EC | gene rule | PMID
Alpha-glucuronidase, de-branching xylan | H2O + Xylan (4 backbone units, 1 glcur side chain) <=> D-Glucuronate + Xylotetraose | cytosol | - | - | -
Exo-xylosidase | 3 H2O + Xylotetraose <=> 4 D-Xylose | cytosol | - | k141_23_17 or k141_23_39 | -
Exo-xylosidase | 2 H2O + Xylotriose <=> 3 D-Xylose | cytosol | - | k141_23_17 or k141_23_39 | -
Exo-xylosidase | H2O + Xylobiose <=> 2 D-Xylose | cytosol | - | k141_23_17 or k141_23_39 | -

Genes: k141_23_17, k141_23_39